exchange in Arabidopsis thaliana
Subsystem of Model Exported from COBRA Toolbox (emilpaulitz/PCM), a genome-scale metabolic model of Arabidopsis thaliana. It holds 26 reactions.

1. C00026[c]_EX (Exch_C00026[c])
   <=> alpha-Ketoglutarate, 2-Oxoglutarate [cytosol] + 5 constraint for import of oxaloacetate wrt carbon balance [chloroplast]

2. C00022[c]_EX (Exch_C00022[c])
   <=> Pyruvate [cytosol] + 3 constraint for import of oxaloacetate wrt carbon balance [chloroplast]

Boundary reactions, cytosol, both ways: Adenosine 5-triphosphate; Adenosine 5-diphosphate; Orthophosphate; Glucose; Oxaloacetate; Phosphoenolpyruvate; Dihydroxyacetone phosphate; Glyceraldehyde 3-phosphate; Malate; Glycolate; 3-Phosphoglycerate; D-Ribulose 5-phosphate; Maltose; D-Xylulose 5-phosphate; D-glycerate; D-Erythrose 4-phosphate; gamma-L-Glutamyl-L-cysteine; 5,6,7,8-Tetrahydrofolate; Ammonia; Selenate.

Boundary reactions, chloroplast, leaves the system: D-Alanine.

Boundary reactions, chloroplast, both ways: Pseudouridine; Hydrogen cyanide.

Boundary reactions, cytosol, leaves the system: Selenohomocysteine.